One subsystem of SRR9206150.asm1 (Gibbons-Lab/2021_microbiome_course_data), a genome-scale metabolic model of an organism or community that the file does not name: 18 reactions and 12 genes.
The model file names no subsystems; reactions are grouped by the subsystem or pathway that their identifiers have in BiGG, VMH, KEGG or MetaCyc, so a group may be only a fragment of its pathway.

- Acetyl-CoA + H2O + 2,3,4,5-Tetrahydrodipicolinate ⇌ N Acetyl L 2 amino 6 oxopimelate + CoA in the cytosol. Tetrahydrodipicolinate acetyltransferase (EC 2.3.1.-, 2.3.1.89), no gene assigned.
- N Acetyl L 2 amino 6 oxopimelate + L-Glutamate → N6 Acetyl LL 2 6 diaminopimelate + 2-Oxoglutarate in the cytosol. Acetyl L L diaminopimelate aminotransferase, encoded by k141_33_11.
- N6 Acetyl LL 2 6 diaminopimelate + H2O ⇌ LL-2,6-Diaminoheptanedioate + Acetate in the cytosol. N6 acetyl LL 2 6 diaminoheptanedioate amidohydrolase, no gene assigned.
- L-Glutamate + 3-(Imidazol-4-yl)-2-oxopropyl phosphate ⇌ 2-Oxoglutarate + L-Histidinol phosphate in the cytosol. Histidinol phosphate transaminase (EC 2.6.1.9), encoded by k141_82_62.
- (R)-2,3-Dihydroxy-3-methylpentanoate → R 2 Oxo 3 methylpentanoate + H2O in the cytosol. Dihydroxy acid dehydratase  2 3 dihydroxy 3 methylpentanoate, encoded by k141_36_57.
- H2O + L-Isoleucine + NAD+ ⇌ R 2 Oxo 3 methylpentanoate + H+ + NADH + Ammonium in the cytosol. Isoleucine dehydrogenase (EC 1.4.1.20, 1.4.1.9), no gene assigned.
- L-Glutamine + 5-[(5-phospho-1-deoxyribulos-1-ylamino)methylideneamino]-1-(5-phosphoribosyl)imidazole-4-carboxamide → 5-Amino-1-(5-Phospho-D-ribosyl)imidazole-4-carboxamide + D-erythro-1-(Imidazol-4-yl)glycerol 3-phosphate + L-Glutamate + H+ in the cytosol. Imidazole glycerol 3 phosphate synthase (EC 2.4.2.-, 4.1.3.-), encoded by k141_20_133 or (k141_20_131 and k141_20_133).
- D-erythro-1-(Imidazol-4-yl)glycerol 3-phosphate → H2O + 3-(Imidazol-4-yl)-2-oxopropyl phosphate in the cytosol. Imidazoleglycerol phosphate dehydratase (EC 4.2.1.19), encoded by k141_82_61.
- 4-Imidazolone-5-propanoate + H2O → N-Formimidoyl-L-glutamate in the cytosol. Imidazolonepropionase (EC 3.5.2.7), encoded by k141_94_17.
- L Methionine S oxide + Reduced thioredoxin → H2O + L-Methionine + Oxidized thioredoxin in the cytosol. L methionine S oxide reductase  trdrd (EC 1.8.4.13, 1.8.4.14), encoded by k141_38_13.
- Hydrogen peroxide + L-Methionine → H2O + L methionine R oxide in the cytosol. L methionine R oxide  H2O2, encoded by k141_38_13.
- L methionine R oxide + Reduced thioredoxin → H2O + L-Methionine + Oxidized thioredoxin in the cytosol. L methionine R oxide reductase  trdrd, encoded by k141_38_13.
- H2O + 1-(5-Phosphoribosyl)-AMP → 1-(5-Phosphoribosyl)-5-[(5-phosphoribosylamino)methylideneamino]imidazole-4-carboxamide in the cytosol. Phosphoribosyl AMP cyclohydrolase (EC 3.5.4.19), encoded by k141_20_134.
- H2O + S-Ribosyl-L-homocysteine → L-Homocysteine + D-Ribose in the cytosol. 5 deoxyribos 5 ylhomocysteinase (EC 4.4.1.21), no gene assigned.
- L-Cysteate + H+ → CO2 + Taurine in the cytosol. Sulfinoalanine decarboxylase (EC 4.1.1.15, 4.1.1.29), no gene assigned.
- Methanethiol + O-Succinyl-L-homoserine → H+ + L-Methionine + Succinate in the cytosol. O succinylhomoserine lyase  methanethiol (EC 4.2.99.9), encoded by k141_72_29.
- L-Cysteine + H2O → Hydrogen sulfide + Ammonium + Pyruvate in the cytosol. Tryptophanase  L cysteine (EC 4.4.1.1, 4.4.1.28, 4.4.1.8), encoded by k141_34_199.
- 2-keto-4-methylthiobutyrate + L-Aspartate → L-Methionine + Oxaloacetate in the cytosol. 2 keto 4 methylthiobutyrate transamination, encoded by k141_29_101.

Genes: k141_33_11, k141_36_57, k141_82_62, k141_20_133, k141_20_131, k141_82_61, k141_94_17, k141_38_13, k141_20_134, k141_72_29, k141_34_199, k141_29_101

Subsystem: Amino acids and related molecules